Cell wall biosynthesis in Escherichia coli KTE190
Subsystem of AGORA2 Escherichia coli KTE190, a genome-scale metabolic model of Escherichia coli KTE190, version 2.01. It holds 40 reactions and 40 genes.

- CMP + 2 H+ + Plasmenylethanolamine <=> 1-Alkenyl-2-acylglycerol + CDP-ethanolamine(1-) in the cytosol. R07384, encoded by WP_000964122.1 or A13Q_RS20830.
- Ethanolamine => Acetaldehyde + Ammonium in the cytosol. Ethanolamine ammonia-lyase (EC 4.3.1.7), encoded by (WP_000769961.1 or A13Q_RS09010) or (WP_000372321.1 or A13Q_RS09015) or (A13Q_RS15665 or WP_000423742.1).
- Ethanolamine + phosphate => (2-Aminoethyl)phosphonate + Hydrogen peroxide in the cytosol. Ethanolamine phosphorylase (EC 4.99.1.-), encoded by A13Q_RS04275.
- Acetyl-CoA + D-Glucosamine 1-phosphate => N-Acetyl-D-glucosamine 1-phosphate + CoA + H+ in the cytosol. glucosamine-1-phosphate N-acetyltransferase (EC 2.3.1.157), encoded by 1181736.3.4423_5_4.peg.
- ATP + Ammonium + Undecaprenyl-diphospho-N-acetylmuramoyl-(N-acetylglucosamine)-L-alanyl-D-glutamyl-L-lysyl-D-alanyl-D-alanine => ADP + H+ + phosphate + Undecaprenyl-diphospho-N-acetylmuramoyl-(N-acetylglucosamine)-L-alanyl-D-glutaminyl-L-lysyl-D-alanyl-D-alanine in the cytosol. glutamine synthetase (uaaAgld) (EC 6.3.1.2), encoded by A13Q_RS01570.
- 3-hydroxyadipyl-CoA + NAD+ => 2 H+ + NADH + 3-Oxoadipyl-CoA in the cytosol. 3-hydroxybutyryl-CoA dehydrogenase (EC 1.1.1.157), no gene assigned.
- Glycerol 3-phosphate + fa6coa,Iso-C16:0 CoA Isohexadecanoyl-CoA <=> 1-hexadecanoyl-sn-glycerol 3-phosphate + CoA in the cytosol. Hexadecanoyl(palmitoyl)-glycerol-3-phosphate O-acyltransferase, encoded by (WP_001272796.1 or A13Q_RS23080) or (A13Q_RS05665 and A13Q_RS15870).
- D-Glucosamine 1-phosphate <=> D-Glucosamine 6-phosphate in the cytosol. phosphoglucosamine mutase (EC 5.4.2.10), encoded by 1181736.3.3831_3.peg.
- Glycerol 3-phosphate + Stearoyl-CoA (n-C18:0CoA) => 1-octadecanoyl-sn-glycerol 3-phosphate + CoA in the cytosol. Stearoyl-glycerol-3-phosphate O-acyltransferase, encoded by (A13Q_RS23080 or WP_001272796.1) or (A13Q_RS15870 and A13Q_RS05665).
- Glycerol 3-phosphate + Tetradecanoyl-CoA (n-C14:0CoA) <=> 1-tetradecanoyl-sn-glycerol 3-phosphate + CoA in the cytosol. Tetradecanoyl-CoA(myristoyl)-glycerol-3-phosphate O-acyltransferase, encoded by (WP_001272796.1 or A13Q_RS23080) or (A13Q_RS15870 and A13Q_RS05665).
- dTDP-4-dehydro-6-deoxy-alpha-D-glucose(2-) + L-glutamate => 2-Oxoglutarate + dTDP-4-amino-4,6-dideoxy-D-galactose in the cytosol. dTDP-4-amino-4,6-dideoxy-D-glucose transaminase (EC 2.6.1.59), encoded by A13Q_RS01960.
- Acetyl-CoA + dTDP-4-amino-4,6-dideoxy-D-galactose => CoA + dTDP-4-acetamido-4,6-dideoxy-D-galactose + H+ in the cytosol. dTDP-4-amino-4,6-dideoxy-D-glucose acetyltransferase (EC 2.3.1.210), encoded by A13Q_RS01965.
- dTDP-4-dehydro-6-deoxy-alpha-D-glucose(2-) => dTDP-4-dehydro-6-deoxy-L-mannose(2-) in the cytosol. DTDP-4-Dehydrorhamnose 3, 5-Epimerase (EC 5.1.3.13), encoded by WP_001100778.1 or A13Q_RS06225.
- Myristoyllipoteichoic acid (n=24), linked, unsubstituted + 24 UDP-N-acetyl-alpha-D-glucosamine(2-) <=> 24 H+ + Myristoyllipoteichoic acid (n=24), linked, N-acetyl-D-glucosamine + 24 UDP in the cytosol. myristoyl-lipoteichoic acid synthesis (n=24), linked, N-acetylglucosamine substituted (EC 2.7.8.-), encoded by A13Q_RS01995.
- Palmitoyllipoteichoic acid (n=24), linked, unsubstituted + 24 UDP-N-acetyl-alpha-D-glucosamine(2-) <=> 24 H+ + Palmitoyllipoteichoic acid (n=24), linked, N-acetyl-D-glucosamine + 24 UDP in the cytosol. palmitoyl-lipoteichoic acid synthesis (n=24), linked, N-acetylglucosamine substituted (EC 2.7.8.-), encoded by A13Q_RS01995.
- Stearoyllipoteichoic acid (n=24), linked, unsubstituted + 24 UDP-N-acetyl-alpha-D-glucosamine(2-) <=> 24 H+ + Stearoyllipoteichoic acid (n=24), linked, N-acetyl-D-glucosamine + 24 UDP in the cytosol. stearoyl-lipoteichoic acid synthesis (n=24), linked, N-acetylglucosamine substituted (EC 2.7.8.-), encoded by A13Q_RS01995.
- Anteisopentadecanoyllipoteichoic acid (n=24), linked, unsubstituted + 24 UDP-N-acetyl-alpha-D-glucosamine(2-) <=> Anteisopentadecanoyllipoteichoic acid (n=24), linked, N-acetyl-D-glucosamine + 24 H+ + 24 UDP in the cytosol. anteisopentadecanoyl-lipoteichoic acid synthesis (n=24), linked, N-acetylglucosamine substituted (EC 2.7.8.-), encoded by A13Q_RS01995.
- Anteisoheptadecanoyllipoteichoic acid (n=24), linked, unsubstituted + 24 UDP-N-acetyl-alpha-D-glucosamine(2-) <=> Anteisoheptadecanoyllipoteichoic acid (n=24), linked, N-acetyl-D-glucosamine + 24 H+ + 24 UDP in the cytosol. anteisoheptadecanoyl-lipoteichoic acid synthesis (n=24), linked, N-acetylglucosamine substituted (EC 2.7.8.-), encoded by A13Q_RS01995.
- Isotetradecanoyllipoteichoic acid (n=24), linked, unsubstituted + 24 UDP-N-acetyl-alpha-D-glucosamine(2-) <=> 24 H+ + Isotetradecanoyllipoteichoic acid (n=24), linked, N-acetyl-D-glucosamine + 24 UDP in the cytosol. isotetradecanoyl-lipoteichoic acid synthesis (n=24), linked, N-acetylglucosamine substituted (EC 2.7.8.-), encoded by A13Q_RS01995.
- Isopentadecanoyllipoteichoic acid (n=24), linked, unsubstituted + 24 UDP-N-acetyl-alpha-D-glucosamine(2-) <=> 24 H+ + Isopentadecanoyllipoteichoic acid (n=24), linked, N-acetyl-D-glucosamine + 24 UDP in the cytosol. isopentadecanoyl-lipoteichoic acid synthesis (n=24), linked, N-acetylglucosamine substituted (EC 2.7.8.-), encoded by A13Q_RS01995.
- Isohexadecanoyllipoteichoic acid (n=24), linked, unsubstituted + 24 UDP-N-acetyl-alpha-D-glucosamine(2-) <=> 24 H+ + Isohexadecanoyllipoteichoic acid (n=24), linked, N-acetyl-D-glucosamine + 24 UDP in the cytosol. isohexadecanoyl-lipoteichoic acid synthesis (n=24), linked, N-acetylglucosamine substituted (EC 2.7.8.-), encoded by A13Q_RS01995.
- Isoheptadecanoyllipoteichoic acid (n=24), linked, unsubstituted + 24 UDP-N-acetyl-alpha-D-glucosamine(2-) <=> 24 H+ + Isoheptadecanoyllipoteichoic acid (n=24), linked, N-acetyl-D-glucosamine + 24 UDP in the cytosol. isoheptadecanoyl-lipoteichoic acid synthesis (n=24), linked, N-acetylglucosamine substituted (EC 2.7.8.-), encoded by A13Q_RS01995.
- 45 UDP-N-acetyl-D-galactosamine(2-) + 45 UDP-D-glucuronate <=> 45 H+ + teichuronic acid (GlcA + GalNac, 45 repeating unit) + 45 UDP + 45 UMP in the cytosol. teichuronic acid n=45 unlinked GalNAc-GlcA repeated, encoded by unknown genes and A13Q_RS06180 and unknown genes.
- H+ + NADPH + UDP-N-acetyl-3-O-(1-carboxyvinyl)-D-glucosamine => NADP+ + UDP-N-acetylmuramate in the cytosol. UDP-N-acetylenolpyruvoylglucosamine reductase (EC 1.1.1.158), encoded by WP_001016652.1 or A13Q_RS00410.
- L-alanine + ATP + UDP-N-acetylmuramate => ADP + H+ + phosphate + UDP-N-acetylmuramoyl-L-alanine in the cytosol. UDP-N-acetylmuramoyl-L-alanine synthetase (EC 6.3.2.8), encoded by A13Q_RS20810 or (WP_000044833.1 or WP_000919226.1).
- ATP + D-Glutamate + UDP-N-acetylmuramoyl-L-alanine => ADP + H+ + phosphate + UDP-N-acetylmuramoyl-L-alanyl-D-glutamate in the cytosol. UDP-N-acetylmuramoyl-L-alanyl-D-glutamate synthetase (EC 6.3.2.9), encoded by A13Q_RS20825.
- ATP + L-lysine + UDP-N-acetylmuramoyl-L-alanyl-D-glutamate <=> ADP + H+ + phosphate + UDP-N-acetylmuramoyl-L-alanyl-alpha-D-glutamyl-L-lysine in the cytosol. UDP-N-acetylmuramoyl-L-alanyl-D-glutamate:L-lysine ligase, encoded by WP_000192751.1 or A13Q_RS06695.
- meso-2,6-Diaminoheptanedioate + ATP + UDP-N-acetylmuramoyl-L-alanyl-D-glutamate => ADP + H+ + phosphate + UDP-N-acetylmuramoyl-L-alanyl-D-gamma-glutamyl-meso-2,6-diaminopimelate in the cytosol. UDP-N-acetylmuramoyl-L-alanyl-D-glutamyl-meso-2,6-diaminopimelate synthetase (EC 6.3.2.13), encoded by A13Q_RS20840.
- D-Alanyl-D-alanine + ATP + UDP-N-acetylmuramoyl-L-alanyl-D-gamma-glutamyl-meso-2,6-diaminopimelate => ADP + H+ + phosphate + UDP-N-acetylmuramoyl-L-alanyl-D-glutamyl-meso-2,6-diaminopimeloyl-D-alanyl-D-alanine in the cytosol. UDP-N-acetylmuramoyl-L-alanyl-D-glutamyl-meso-2,6-diaminopimeloyl-D-alanyl-D-alanine synthetase (EC 6.3.2.15), no gene assigned.
- Undecaprenyl phosphate + UDP-N-acetylmuramoyl-L-alanyl-D-glutamyl-meso-2,6-diaminopimeloyl-D-alanyl-D-alanine => Undecaprenyl-diphospho-N-acetylmuramoyl-L-alanyl-D-glutamyl-meso-2,6-diaminopimeloyl-D-alanyl-D-alanine + UMP in the cytosol. phospho-N-acetylmuramoyl-pentapeptide-transferase (meso-2,6-diaminopimelate) (EC 2.7.8.13), encoded by A13Q_RS20830 or WP_000964122.1.
- UDP-N-acetyl-alpha-D-glucosamine(2-) + Undecaprenyl-diphospho-N-acetylmuramoyl-L-alanyl-D-glutamyl-meso-2,6-diaminopimeloyl-D-alanyl-D-alanine => H+ + Undecaprenyl-diphospho-N-acetylmuramoyl-(N-acetylglucosamine)-L-ala-D-glu-meso-2,6-diaminopimeloyl-D-ala-D-ala + UDP in the cytosol. UDP-N-acetylglucosamine-N-acetylmuramyl-(pentapeptide)pyrophosphoryl-undecaprenol N-acetylglucosamine transferase (EC 2.4.1.227), encoded by A13Q_RS20815 or WP_000016559.1.
- ATP + Ammonium + Undecaprenyl-diphospho-N-acetylmuramoyl-(N-acetylglucosamine)-L-ala-D-glu-meso-2,6-diaminopimeloyl-D-ala-D-ala => ADP + H+ + phosphate + Undecaprenyl-diphospho-N-acetylmuramoyl-(N-acetylglucosamine)-L-alanyl-D-glutaminyl-meso-2,6-diaminopimeloyl-D-alanyl-D-alanine in the cytosol. glutamine synthetase (uaagmda) (EC 6.3.1.2), encoded by A13Q_RS01570.
- Peptidoglycan polymer (n-1 subunits) + H+ + Undecaprenyl-diphospho-N-acetylmuramoyl-(N-acetylglucosamine)-L-ala-D-glu-meso-2,6-diaminopimeloyl-D-ala-D-ala => Peptidoglycan polymer (n subunits) + CO2 + Undecaprenyl diphosphate in the cytosol. Peptidoglycan subunit synthesis, encoded by A13Q_RS04165 or A13Q_RS20535.
- H2O + Undecaprenyl diphosphate => H+ + phosphate + Undecaprenyl phosphate in the cytosol. undecaprenyl-diphosphatase (EC 3.6.1.27), encoded by A13Q_RS05675 or WP_001309379.1 or WP_001305111.1.
- UDP-N-acetyl-alpha-D-glucosamine(2-) + Undecaprenyl phosphate => UMP + Undecaprenyl diphospho N-acetyl-glucosamine in the cytosol. UDP-N-acetylglucosamine:undecaprenylphosphate N-acetylglucosamine -1-phosphate transferase (EC 2.7.8.33), encoded by A13Q_RS01995.
- UDP-N-acetylmuramoyl-L-alanyl-gamma-D-glutamyl-L-lysyl-D-alanyl-D-alanine + Undecaprenyl phosphate => Undecaprenyl-diphospho-N-acetylmuramoyl-L-alanyl-gamma-D-glutamyl-L-lysyl-D-alanyl-D-alanine + UMP in the cytosol. phospho-N-acetylmuramoyl-pentapeptide-transferase (gamma-glutamate) (EC 2.7.8.13), encoded by WP_000964122.1 or A13Q_RS20830.
- Undecaprenyl-diphospho-N-acetylmuramoyl-L-alanyl-gamma-D-glutamyl-L-lysyl-D-alanyl-D-alanine + UDP-N-acetyl-alpha-D-glucosamine(2-) => H+ + Undecaprenyl-diphospho-N-acetylmuramoyl-(N-acetylglucosamine)-L-alanyl-gamma-D-glutamyl-L-lysyl-D-alanyl-D-alanine + UDP in the cytosol. UDP-N-acetylglucosamine-N-acetylmuramyl-(pentapeptide)pyrophosphoryl-undecaprenol N-acetylglucosamine transferase (EC 2.4.1.227), encoded by A13Q_RS20815 or WP_000016559.1.
- ATP + Ammonium + Undecaprenyl-diphospho-N-acetylmuramoyl-(N-acetylglucosamine)-L-alanyl-gamma-D-glutamyl-L-lysyl-D-alanyl-D-alanine => ADP + H+ + phosphate + Undecaprenyl-diphospho-N-acetylmuramoyl-(N-acetylglucosamine)-L-alanyl-D-isoglutaminyl-L-lysyl-D-alanyl-D-alanine in the cytosol. glutamine synthetase (uaaGgla) (EC 6.3.1.2), encoded by A13Q_RS01570.
- Farnesyl diphosphate + 8 Isopentenyl diphosphate => 8 Diphosphate + Undecaprenyl diphosphate in the cytosol. Undecaprenyl diphosphate synthase (EC 2.5.1.31), encoded by A13Q_RS20420.
- 2-Octaprenyl-6-methoxy-1,4-benzoquinone + S-Adenosyl-L-methionine => 2-Octaprenyl-3-methyl-6-methoxy-1,4-benzoquinone + S-Adenosyl-L-homocysteine + H+ in the cytosol. URFGTT (EC 2.1.1.-), encoded by 1181736.3.4515_13.peg.